1720313.0 (lanl/friendlyNets), a genome-scale metabolic model of Bittarella massiliensis (ex Durand et al. 2017): subsystems with one or two reactions
The model file names no subsystems; reactions are grouped by the subsystem or pathway that their identifiers have in BiGG, VMH, KEGG or MetaCyc, so a group may be only a fragment of its pathway.

S-adenosyl-L-methionine cycle I
1. S-ribosylhomocysteine lyase, EC 4.4.1.21
   S-Ribosylhomocysteine => Homocysteine + 4-5-dihydroxy-2-3-pentanedione  (cytosol)
   Genes: WP_243148125.1

(aminomethyl)phosphonate degradation
1. diphosphate phosphohydrolase, EC 3.6.1.1
   H2O + PPi => 2 Phosphate + H+  (cytosol)
   Genes: WP_021658392.1

Taurine and hypotaurine metabolism
1. ATP:acetate phosphotransferase, EC 2.7.2.1, 2.7.2.15
   ATP + Acetate <=> Acetylphosphate + ADP  (cytosol)
   Genes: WP_021660483.1

Phenylalanine metabolism
1. acetaldehyde:NAD+ oxidoreductase (CoA-acetylating), EC 1.2.1.10
   Acetaldehyde + NAD + CoA <=> NADH + Acetyl-CoA + H+  (cytosol)
   Genes: WP_021659157.1 or WP_052537742.1 or WP_021659157.1
2. L-Phenylalanine:2-oxoglutarate aminotransferase, EC 2.6.1.1, 2.6.1.5, 2.6.1.57
   2-Oxoglutarate + L-Phenylalanine <=> L-Glutamate + Phenylpyruvate  (cytosol)
   Genes: WP_073260915.1 or WP_243147967.1 or WP_021660528.1 or WP_243147937.1

L-lysine biosynthesis I
1. L-Aspartate-4-semialdehyde hydro-lyase (adding pyruvate and cyclizing), EC 4.2.1.52
   L-Aspartate4-semialdehyde + Pyruvate => Dihydrodipicolinate + 2 H2O + H+  (cytosol)
   Genes: WP_021659136.1

superpathway of phospholipid biosynthesis I (bacteria)
1. acyl-CoA:sn-glycerol-3-phosphate 1-O-acyltransferase, EC 2.3.1.15
   Glycerol-3-phosphate + strcoa => CoA + 1-octadecanoyl-sn-glycerol 3-phosphate  (cytosol)
   Genes: WP_044992148.1

Riboflavin metabolism
1. ATP:riboflavin 5'-phosphotransferase, EC 2.7.1.26
   Riboflavin + ATP => FMN + ADP + H+  (cytosol)
   Genes: WP_021659294.1
2. ATP:FMN adenylyltransferase, EC 2.7.7.2
   ATP + FMN => PPi + FAD  (cytosol)
   Genes: WP_021659294.1

Carbon fixation in photosynthetic organisms
1. Sedoheptulose 1,7-bisphosphate D-glyceraldehyde-3-phosphate-lyase, EC 4.1.2.-, 4.1.2.13
   Sedoheptulose 1,7-bisphosphate <=> D-Erythrose4-phosphate + Glycerone-phosphate  (cytosol)
   Genes: WP_044992674.1
2. D-Fructose 6-phosphate:D-glyceraldehyde-3-phosphate glycolaldehyde transferase, EC 2.2.1.1
   D-fructose-6-phosphate + Glyceraldehyde3-phosphate <=> D-Xylulose5-phosphate + D-Erythrose4-phosphate  (cytosol)
   Genes: WP_021659268.1 or WP_021659267.1

C5-Branched dibasic acid metabolism
1. L-threo-3-Methylaspartate ammonia-lyase, EC 4.3.1.2
   L-threo-3-Methylaspartate <=> Mesaconate + NH3  (cytosol)
   Genes: WP_192926593.1
2. L-threo-3-Methylaspartate carboxy-aminomethylmutase, EC 5.4.99.1
   L-threo-3-Methylaspartate <=> L-Glutamate  (cytosol)
   Genes: WP_021659894.1 or WP_021659892.1

Aminoacyl-tRNA biosynthesis
1. L-Proline:tRNA(Pro) ligase (AMP-forming), EC 6.1.1.15
   tRNA(Pro) + ATP + L-Proline => L-Prolyl-tRNA(Pro) + PPi + AMP + 2 H+  (cytosol)
   Genes: WP_021660619.1

Histidine metabolism
1. Imidazole acetaldehyde:NAD+ oxidoreductase, EC 1.2.1.3
   Imidazole acetaldehyde + H2O + NAD => 4-Imidazoleacetate + NADH + 2 H+  (cytosol)
   Genes: WP_021660996.1

rubber biosynthesis
1. Farnesyl diphosphate:Isopentenyl diphosphate farnesyl cistransferase, EC 2.5.1.-
   Farnesyldiphosphate + Isopentenyldiphosphate => trans,trans,cis-Geranylgeranyl diphosphate + PPi + H+  (cytosol)
   Genes: WP_044992068.1

Butanoate metabolism
1. rxn02527, EC 1.1.1.-
   Butanal + NADH + H+ <=> n-Butanol + NAD  (cytosol)
   Genes: WP_021658244.1 or WP_021659462.1
2. Acetoacetate:CoA ligase (AMP-forming), EC 6.2.1.16
   Acetoacetate + ATP + CoA => Acetoacetyl-CoA + PPi + AMP + H+  (cytosol)
   Genes: WP_021660705.1

glycerol degradation V
1. Phosphoenolpyruvate:glycerone phosphotransferase, EC 2.7.1.121
   Glycerone + Phosphoenolpyruvate <=> Pyruvate + Glycerone-phosphate  (cytosol)
   Genes: WP_192926617.1

Glutathione metabolism
1. L-cysteinylglycine dipeptidase, EC 3.4.11.1, 3.4.11.2, 3.4.11.23
   H2O + Cys-Gly <=> Glycine + L-Cysteine  (cytosol)
   Genes: WP_021659697.1 or WP_021658449.1

adenosylcobalamin biosynthesis II (aerobic)
1. S-adenosyl-L-methionine:uroporphyrinogen-III C-methyltransferase, EC 2.1.1.107
   S-Adenosyl-L-methionine + UroporphyrinogenIII <=> Precorrin 1 + S-Adenosyl-homocysteine + H+  (cytosol)
   Genes: WP_021660419.1
2. S-adenosyl-L-methionine:precorrin-1 C-methyltransferase, EC 2.1.1.107
   S-Adenosyl-L-methionine + Precorrin 1 <=> Precorrin 2 + S-Adenosyl-homocysteine  (cytosol)
   Genes: WP_021660419.1

D-Alanine metabolism
1. alanine racemase, EC 5.1.1.1
   L-Alanine <=> D-Alanine  (cytosol)
   Genes: WP_044992917.1 or WP_021661094.1 or WP_243148160.1
2. D-AlanineD-Alanine ligase (ADP-forming), EC 6.3.2.4
   ATP + 2 D-Alanine => ADP + Phosphate + H+ + Ala-Ala  (cytosol)
   Genes: WP_021660389.1

ophiobolin F biosynthesis
1. geranylgeranyl-diphosphate:isopentenyl-diphosphate transtransferase, EC 2.5.1.81
   Geranylgeranyl diphosphate + Isopentenyldiphosphate => pendp + PPi + H+  (cytosol)
   Genes: WP_021661253.1

Sulfur metabolism
1. adenosine 3',5'-bisphosphate,sulfite:oxidized-thioredoxin oxidoreductase (3'-phosphoadenosine-5'-phosphosulfate -forming), EC 1.8.4.8
   3-phosphoadenylylsulfate + trdrd => Adenosine 3-5-bisphosphate + H+ + Sulfite + trdox  (cytosol)
   Genes: WP_021661244.1 or WP_044992510.1 or WP_021658036.1 or WP_021661409.1

phenylmercury acetate degradation
1. Hg:NADP+ oxidoreductase, EC 1.16.1.1
   Hg + NADP <=> NADPH + H+ + Hg2+  (cytosol)
   Genes: WP_192926543.1

aerobic respiration I (cytochrome c)
1. fumarate reductase complex (i.e. FRD, involved in anaerobic respiration, repressed in aerobic respiration), EC 1.3.5.1, 1.3.99.1
   Succinate + Ubiquinone-8 <=> Fumarate + Ubiquinol-8  (cytosol)
   Genes: WP_021661251.1

Benzoate degradation
1. 4-Carboxymuconolactone carboxy-lyase, EC 4.1.1.44
   4-Carboxymuconolactone + H+ => 3-oxoadipate-enol-lactone + CO2  (cytosol)
   Genes: WP_021659463.1 or WP_044993283.1

long-chain fatty acid activation
1. acyl-coenzyme A ligase, EC 6.2.1.3
   ATP + CoA + ocdca => PPi + AMP + H+ + strcoa  (cytosol)
   Genes: WP_021660705.1
2. acyl-coenzyme A ligase, EC 6.2.1.3
   ATP + CoA + Myristic acid => PPi + AMP + H+ + Myristoyl-CoA  (cytosol)
   Genes: WP_021660705.1

Carbon fixation pathways in prokaryotes
1. Succinate:(acceptor) oxidoreductase, EC 1.3.99.1
   FADH2 + Fumarate => FAD + Succinate + H+  (cytosol)
   Genes: WP_021661251.1

beta-Alanine metabolism
1. 3-aminopropanal:NAD+ oxidoreductase, EC 1.2.1.-, 1.2.1.19, 1.2.1.3
   beta-Alanine + NADH + 2 H+ <=> 3-Aminopropanal + H2O + NAD  (cytosol)
   Genes: WP_021660996.1

Lipopolysaccharide biosynthesis
1. (R)-3-Hydroxytetradecanoly-[acyl-carrier-protein]:UDP-N-acetyl-glucosamine 3-O-(3-hydroxytetradecanoyl)transferase, EC 2.3.1.129
   UDP-N-acetylglucosamine + H+ + HMA => UDP-3-O-(beta-hydroxymyristoyl)-N-acetylglucosamine + ACP  (cytosol)
   Genes: WP_021659671.1

9-decynoate biosynthesis
1. acyl-[acyl-carrier-protein] synthetase  (n-C10:0), EC 6.2.1.20
   Decanoate + ATP + ACP => PPi + AMP + H+ + Decanoyl-ACP  (cytosol)
   Genes: WP_021659671.1

sedoheptulose bisphosphate bypass
1. ATP:Sedoheptulose 7-phosphate 1-phosphotransferase, EC 2.7.1.11
   ATP + Sedoheptulose7-phosphate => ADP + H+ + Sedoheptulose 1,7-bisphosphate  (cytosol)
   Genes: WP_021659332.1 or WP_021659102.1

thiamine diphosphate biosynthesis I (E. coli)
1. thiamin phosphate synthase, EC 2.5.1.3
   (2R,5Z)-4-methyl-5-[2-(phosphonatooxy)ethylidene]-2,5-dihydro-1,3-thiazole-2-carboxylate + 2 H+ + 4-Amino-2-methyl-5-diphosphomethylpyrimidine => CO2 + PPi + Thiamine phosphate  (cytosol)
   Genes: WP_243148131.1

S-methyl-5'-thioadenosine degradation III
1. S-methyl-5'-thioadenosine amidohydrolase, EC 3.5.4.31
   H2O + H+ + 5-Methylthioadenosine => 5'-Deoxy-5'-methylthioinosine + NH3  (cytosol)
   Genes: WP_021660266.1 or WP_021661340.1 or WP_044991781.1 or WP_021660266.1

methylerythritol phosphate pathway I
1. rxn43581_c0, EC 1.17.7.3
   1-Hydroxy-2-methyl-2-butenyl 4-diphosphate + Oxidized-flavodoxins + H2O <=> Reduced-flavodoxins + 2 H+ + 2-C-methyl-D-erythritol2-4-cyclodiphosphate  (cytosol)
   Genes: WP_161222369.1

glycogen degradation I
1. maltodextrin phosphorylase, EC 2.4.1.1
   Phosphate + Maltotetraose => Glucose-1-phosphate + Amylotriose  (cytosol)
   Genes: WP_021658202.1

Nitrogen metabolism
1. carbamate hydro-lyase, EC 3.5.1.110, 4.2.1.104
   Carbamate + 2 H+ => CO2 + NH3  (cytosol)

Lysine degradation
1. 6-Amino-2-oxohexanoate cyclation
   2-Oxo-6-aminocaproate => delta1-Piperideine-2-carboxylate + H2O + H+  (cytosol)

Tryptophan metabolism
1. rxn02989
   2-Amino-3-carboxymuconate semialdehyde => Quinolinate + H2O  (cytosol)

L-lysine degradation VII
1. RXN-8243
   H2O2 + 2-Oxo-6-aminocaproate => 5-Aminopentanoate + H2O + CO2  (cytosol)

superpathway of chorismate metabolism
1. 1,4-dihydroxy-2-naphthoate octaprenyltransferase, EC 2.5.1.74
   1-4-Dihydroxy-2-naphthoate + Farnesylfarnesylgeraniol => CO2 + PPi + 2-Demethylmenaquinol 8  (cytosol)
2. 5-demethylubiquinone-8 methyltransferase, EC 2.1.1.64
   S-Adenosyl-L-methionine + 2-Octaprenyl-3-methyl-5-hydroxy-6-methoxy-1,4-benzoquinone => S-Adenosyl-homocysteine + H+ + Ubiquinol-8  (cytosol)

poly(ribitol phosphate) wall teichoic acid biosynthesis I (B. subtilis)
1. UDP-N-acetyl-D-mannosamine:N-acetyl-beta-D-glucosaminyldiphosphoundecaprenol beta-1,4-N-acetylmannosaminyltransferase, EC 2.4.1.187
   UDP-N-acetyl-D-mannosamine + Undecaprenyl diphospho N-acetyl-glucosamine => N-Acetyl-beta-D-mannosaminyl-1,4-N-acetyl-D- glucosaminyldiphosphoundecaprenol + UDP  (cytosol)

enterobacterial common antigen biosynthesis
1. UDP-N-acetyl-D-glucosamine:undecaprenyl-phosphate N-acetyl-D-glucosamine phosphotransferase, EC 2.7.8.33
   UDP-N-acetylglucosamine + Undecaprenylphosphate => UMP + Undecaprenyl diphospho N-acetyl-glucosamine  (cytosol)

Tyrosine metabolism
1. L-tyrosine:pyruvate aminotransferase, EC 2.6.1.58
   Pyruvate + L-Tyrosine => L-Alanine + p-hydroxyphenylpyruvate  (cytosol)

L-histidine degradation V
1. rxn45106_c0, EC 2.6.1.58
   Pyruvate + L-Histidine => L-Alanine  (cytosol)

mixed acid fermentation
1. phosphate:oxaloacetate carboxy-lyase (phosphorylating), EC 4.1.1.31
   Phosphate + Oxaloacetate => Phosphoenolpyruvate + H2CO3  (cytosol)

L-methionine biosynthesis I
1. rxn41492_c0
   Dehydroalanine => 2-iminiopropanoate  (cytosol)
2. rxn44493_c0
   H2O + 2-iminiopropanoate => NH3 + Pyruvate  (cytosol)

L-cysteine degradation II
1. rxn47875_c0
   L-Cysteine => H+ + H2S + Dehydroalanine  (cytosol)

2-aminoethylphosphonate degradation III
1. (2-aminoethyl)phosphonate,2-oxoglutarate:oxygen oxidoreductase (1-hydroxylating), EC 1.14.11.46
   O2 + 2-Oxoglutarate + Ciliatine => 1-Hydroxy-2-aminoethylphosphonate + CO2 + Succinate  (cytosol)
2. 2-amino-1-hydroxyethylphosphonate:oxygen 1-oxidoreductase (glycine-forming), EC 1.13.11.78
   O2 + 1-Hydroxy-2-aminoethylphosphonate => Phosphate + Glycine + 2 H+  (cytosol)

ATP biosynthesis
1. coupling factors (F0, F1 and CF1), EC 3.6.3.14, 7.1.2.2
   ADP [cytosol] + Phosphate [cytosol] + 4 H+ [extracellular space] => H2O [cytosol] + ATP [cytosol] + 3 H+ [cytosol]